Path2Models BMID000000142332: One carbon pool by folate
Organism: Helicobacter pylori XZ274
8 reactions and 4 genes.
The model assigns no subsystems; reactions are grouped by the KEGG pathway of their KEGG reaction, so a group may be only a fragment of its pathway. Arrows are two-way because the pipeline did not curate directions.

1. 5,10-Methylenetetrahydrofolate:glycine hydroxymethyltransferase, EC 2.1.2.1
   (6R)-5,10-methylenetetrahydrofolate + H2O + glycine <-> L-serine + (6S)-5,6,7,8-tetrahydrofolate  (intracellular)
   Genes: MWE_0257

2. 10-Formyltetrahydrofolate amidohydrolase, EC 3.5.1.10
   H2O + 10-formyltetrahydrofolate(2-) <-> H(+) + formate + (6S)-5,6,7,8-tetrahydrofolate  (intracellular)
   Genes: MWE_1610

3. 10-Formyltetrahydrofolate:L-methionyl-tRNA N-formyltransferase, EC 2.1.2.9
   (6S)-5,6,7,8-tetrahydrofolate + N-formylmethionyl-tRNA(fMet) <-> 10-formyltetrahydrofolate(2-) + Met-tRNA(Met)  (intracellular)
   Genes: MWE_1327

4. 5,10-Methenyltetrahydrofolate 5-hydrolase (decyclizing), EC 3.5.4.9, 6.3.4.3
   H2O + (6R)-5,10-methenyltetrahydrofolate <-> H(+) + 10-formyltetrahydrofolate(2-)  (intracellular)
   Genes: MWE_0941

5. 5,10-Methylenetetrahydrofolate:D-alanine 2-hydroxymethyltransferase, EC 2.1.2.7
   D-alanine zwitterion + (6R)-5,10-methylenetetrahydrofolate + H2O <-> 2-methylserine zwitterion + (6S)-5,6,7,8-tetrahydrofolate  (intracellular)
   Genes: MWE_0257

6. S-aminomethyldihydrolipoylprotein:(6S)-tetrahydrofolate aminomethyltransferase (ammonia-forming), EC 2.1.2.10
   NH4(+) + dihydrolipoylprotein + (6R)-5,10-methylenetetrahydrofolate <-> (6S)-5,6,7,8-tetrahydrofolate + S(8)-aminomethyldihydrolipoylprotein  (intracellular)
   Genes: MWE_0257

7. 5,10-methylenetetrahydrofolate:NADP+ oxidoreductase, EC 1.5.1.5
   (6R)-5,10-methylenetetrahydrofolate + NADP(+) <-> (6R)-5,10-methenyltetrahydrofolate + NADPH  (intracellular)
   Genes: MWE_0941

8. 5,10-methylenetetrahydrofolate:NAD+ oxidoreductase, EC 1.5.1.15, 1.5.1.5
   (6R)-5,10-methylenetetrahydrofolate + NAD(+) <-> NADH(2-) + (6R)-5,10-methenyltetrahydrofolate  (intracellular)
   Genes: MWE_0941

Genes: MWE_0257, MWE_1610, MWE_0941, MWE_1327